Model Exported from COBRA Toolbox (emilpaulitz/PCM), a genome-scale metabolic model of an organism or community that the file does not name: subsystems with one or two reactions (part 1 of 2)

- alpha-Ketoglutarate, 2-Oxoglutarate + Glutamine + 2 H+, proton + 2 Reduced ferredoxin -> 2 Glutamate + 2 Oxidized ferredoxin in the chloroplast. L-glutamate:ferredoxin oxidoreductase (transaminating) (EC 1.4.7.1), encoded by KI387_016951.
- Adenosine 5-triphosphate + Ammonia + Glutamate -> Adenosine 5-diphosphate + Orthophosphate + Glutamine + H+, proton in the chloroplast. Gln synthetase (EC 6.3.1.2), encoded by lcl_JAHRHJ020000003.1_prot_KAH9320829.1_417 or lcl_JAHRHJ020000007.1_prot_KAH9309375.1_2243.
Subsystem: MetaCyc:Inorganic Nitrogen Assimilation

- alpha-Ketoglutarate, 2-Oxoglutarate + Glutamine + 2 H+, proton + 2 Reduced ferredoxin -> 2 Glutamate + 2 Oxidized ferredoxin in the chloroplast. L-glutamate:ferredoxin oxidoreductase (transaminating) (EC 1.4.7.1), encoded by KI387_016951.
Subsystem: MetaCyc:L-glutamate biosynthesis V

- alpha-Ketoglutarate, 2-Oxoglutarate + Glutamine + 2 H+, proton + 2 Reduced ferredoxin -> 2 Glutamate + 2 Oxidized ferredoxin in the chloroplast. L-glutamate:ferredoxin oxidoreductase (transaminating) (EC 1.4.7.1), encoded by KI387_016951.
- Adenosine 5-triphosphate + Ammonia + Glutamate -> Adenosine 5-diphosphate + Orthophosphate + Glutamine + H+, proton in the chloroplast. Gln synthetase (EC 6.3.1.2), encoded by lcl_JAHRHJ020000003.1_prot_KAH9320829.1_417 or lcl_JAHRHJ020000007.1_prot_KAH9309375.1_2243.
Subsystem: MetaCyc:ammonia assimilation cycle II

- alpha-Ketoglutarate, 2-Oxoglutarate + Glutamine + 2 H+, proton + 2 Reduced ferredoxin -> 2 Glutamate + 2 Oxidized ferredoxin in the chloroplast. L-glutamate:ferredoxin oxidoreductase (transaminating) (EC 1.4.7.1), encoded by KI387_016951.
- Adenosine 5-triphosphate + Ammonia + Glutamate -> Adenosine 5-diphosphate + Orthophosphate + Glutamine + H+, proton in the chloroplast. Gln synthetase (EC 6.3.1.2), encoded by lcl_JAHRHJ020000003.1_prot_KAH9320829.1_417 or lcl_JAHRHJ020000007.1_prot_KAH9309375.1_2243.
Subsystem: MetaCyc:glutamate-glutamine shuttle

- NADPH + H+, proton + Glutathione disulfide -> NADP+ + 2 Glutathione in the chloroplast. glutathione:NADP+ oxidoreductase (EC 1.8.1.7), encoded by KI387_004819.
Subsystem: MetaCyc:glutathione-peroxide redox reactions

- H2O, water + Glutamine -> Ammonia + Glutamate in the chloroplast. L-glutamine amidohydrolase (EC 1.4.7.1, 2.6.1.85, 6.3.4.2, 6.3.5.5), encoded by KI387_016951.
Subsystem: MetaCyc:L-glutamine degradation I

- alpha-Ketoglutarate, 2-Oxoglutarate + L-Alanine <-> Pyruvate + Glutamate in the chloroplast. L-alanine:2-oxoglutarate aminotransferase (EC 2.6.1.2), encoded by lcl_JAHRHJ020000004.1_prot_KAH9318805.1_2017.
Subsystem: MetaCyc:L-alanine biosynthesis II

- alpha-Ketoglutarate, 2-Oxoglutarate + L-Alanine <-> Pyruvate + Glutamate in the chloroplast. L-alanine:2-oxoglutarate aminotransferase (EC 2.6.1.2), encoded by lcl_JAHRHJ020000004.1_prot_KAH9318805.1_2017.
Subsystem: MetaCyc:L-alanine degradation II (to D-lactate)

- alpha-Ketoglutarate, 2-Oxoglutarate + L-Alanine <-> Pyruvate + Glutamate in the chloroplast. L-alanine:2-oxoglutarate aminotransferase (EC 2.6.1.2), encoded by lcl_JAHRHJ020000004.1_prot_KAH9318805.1_2017.
Subsystem: MetaCyc:L-alanine degradation III

- 2 H+, proton + 2 Superoxide <-> O2, oxygen + Hydrogen peroxide in the chloroplast. superoxide:superoxide oxidoreductase (EC 1.15.1.1), encoded by KI387_001811 or KI387_028114.
- 2 Hydrogen peroxide -> 2 H2O, water + O2, oxygen in the chloroplast. hydrogen-peroxide:hydrogen-peroxide oxidoreductase (EC 1.11.1.21, 1.11.1.6), no gene assigned. Imported from aragem model, gpr from Uniprot
Subsystem: MetaCyc:reactive oxygen species degradation

- 2 H+, proton + 2 Superoxide <-> O2, oxygen + Hydrogen peroxide in the chloroplast. superoxide:superoxide oxidoreductase (EC 1.15.1.1), encoded by KI387_001811 or KI387_028114.
- 2 Hydrogen peroxide -> 2 H2O, water + O2, oxygen in the chloroplast. hydrogen-peroxide:hydrogen-peroxide oxidoreductase (EC 1.11.1.21, 1.11.1.6), no gene assigned. Imported from aragem model, gpr from Uniprot
Subsystem: MetaCyc:superoxide radicals degradation

- NADP+ + Malate <-> NADPH + Oxaloacetate + H+, proton in the chloroplast. (S)-malate:NADP+ oxidoreductase (EC 1.1.1.82), encoded by lcl_JAHRHJ020000002.1_prot_KAH9327538.1_3604.
Subsystem: MetaCyc:malate-oxaloacetate shuttle II

- H2O, water + [FA0705] CoA 2:0 [Acetyl coenzyme A] + Oxaloacetate -> CoA + H+, proton + Citrate in the chloroplast. acetyl-CoA:oxaloacetate C-acetyltransferase (thioester-hydrolysing) (EC 2.3.3.1, 2.3.3.3, 2.3.3.5, 2.3.3.16), no gene assigned.
- Citrate <-> H2O, water + cis-Aconitate in the chloroplast. citrate hydro-lyase (cis-aconitate-forming) (EC 4.2.1.3), encoded by KI387_035370.
Subsystem: MetaCyc:glyoxylate cycle

- alpha-Ketoglutarate, 2-Oxoglutarate + Aspartate <-> Glutamate + Oxaloacetate in the chloroplast. L-Aspartate:2-oxoglutarate aminotransferase (EC 2.6.1.1), encoded by lcl_JAHRHJ020000010.1_prot_KAH9296946.1_205.
Subsystem: MetaCyc:L-aspartate biosynthesis

- alpha-Ketoglutarate, 2-Oxoglutarate + Aspartate <-> Glutamate + Oxaloacetate in the chloroplast. L-Aspartate:2-oxoglutarate aminotransferase (EC 2.6.1.1), encoded by lcl_JAHRHJ020000010.1_prot_KAH9296946.1_205.
Subsystem: MetaCyc:L-aspartate degradation I

- Adenosine 5-triphosphate + Aspartate -> Adenosine 5-diphosphate + Aspartyl-4-phosphate in the chloroplast. ATP:L-aspartate 4-phosphotransferase (EC 2.7.2.4), no gene assigned.
- NADP+ + Orthophosphate + Aspartate 4-semialdehyde <-> NADPH + H+, proton + Aspartyl-4-phosphate in the chloroplast. L-Aspartate-4-semialdehyde:NADP+ oxidoreductase (phosphorylating) (EC 1.2.1.11), encoded by KI387_024281.
Subsystem: MetaCyc:L-homoserine biosynthesis

- NADH + H+, proton + Dihydroxyacetone phosphate -> NAD+ + sn-Glycerol 3-phosphate in the chloroplast. sn-Glycerol-3-phosphate:NAD+ 2-oxidoreductase (EC 1.1.1.8), encoded by lcl_JAHRHJ020000007.1_prot_KAH9308798.1_1637.
Subsystem: MetaCyc:glycerol-3-phosphate shuttle

- Adenosine 5-triphosphate + Glutamate + Cysteine -> Adenosine 5-diphosphate + Orthophosphate + gamma-L-Glutamyl-L-cysteine in the chloroplast. L-glutamate:L-cysteine gamma-ligase (ADP-forming) (EC 6.3.2.2), encoded by lcl_JAHRHJ020000004.1_prot_KAH9318663.1_1871 or lcl_JAHRHJ020003813.1_prot_KAH9290675.1_3360.
- Adenosine 5-triphosphate + Glycine + gamma-L-Glutamyl-L-cysteine -> Adenosine 5-diphosphate + Orthophosphate + Glutathione + 2 H+, proton in the chloroplast. gamma-L-glutamyl-L-cysteine:glycine ligase (ADP-forming) (EC 6.3.2.3), no gene assigned. Imported from aragem model, gpr from Uniprot
Subsystem: MetaCyc:glutathione biosynthesis

- D-Fructose 6-phosphate + Glyceraldehyde 3-phosphate <-> 2 H+, proton + Xylulose 5-phosphate + Erythrose 4-phosphate in the chloroplast. D-Fructose 6-phosphate:D-glyceraldehyde-3-phosphate glycolaldehyde transferase (EC 2.2.1.1), encoded by KI387_004306 or KI387_026303.
- Ribulose 5-phosphate <-> Xylulose 5-phosphate in the chloroplast. D-Ribulose-5-phosphate 3-epimerase (EC 5.1.3.1), encoded by lcl_JAHRHJ020000001.1_prot_KAH9329355.1_1503.
Subsystem: MetaCyc:pentose phosphate pathway (non-oxidative branch) I

- alpha-Ketoglutarate, 2-Oxoglutarate + L-Leucine <-> Glutamate + 4-Methyl-2-oxopentanoate in the chloroplast. L-Leucine:2-oxoglutarate aminotransferase (EC 2.6.1.42), no gene assigned.
- H2O, water + [FA0705] CoA 2:0 [Acetyl coenzyme A] + 3-Methyl-2-oxobutanoate -> CoA + H+, proton + alpha-Isopropylmalate in the chloroplast. acetyl-CoA:3-methyl-2-oxobutanoate C-acetyltransferase (thioester-hydrolysing, carboxymethyl-forming); (EC 2.3.3.13), encoded by KI387_026911.
Subsystem: MetaCyc:L-leucine biosynthesis

- NADP+ + H+, proton + 2 Reduced ferredoxin <-> NADPH + 2 Oxidized ferredoxin in the chloroplast. Ferredoxin:NADP+ oxidoreductase (EC 1.18.1.2), encoded by At1g20020 and At5g66190.
Subsystem: MetaCyc:photosynthesis light reactions I (plastocyanin)

- H2O, water + Cystathionine -> Ammonia + Pyruvate + Homocysteine in the chloroplast. L-cystathionine L-homocysteine-lyase (deaminating; pyruvate-forming) (EC 4.4.1.13), no gene assigned.
- Serine + Homocysteine <-> H2O, water + Cystathionine in the chloroplast. L-serine hydro-lyase (adding homocysteine; L-cystathionine-forming) (EC 4.2.1.22), encoded by lcl_JAHRHJ020000004.1_prot_KAH9318547.1_1754. Evidence and GPR from Uniprot or BRENDA
Subsystem: MetaCyc:homocysteine and cysteine interconversion

- H+, proton + Prephenate <-> H2O, water + CO2, carbon dioxide + Phenylpyruvate in the chloroplast. prephenate hydro-lyase (decarboxylating; phenylpyruvate-forming) (EC 4.2.1.91, 4.2.1.51), no gene assigned.
Subsystem: MetaCyc:L-phenylalanine biosynthesis III (cytosolic, plants)

- Adenosine 5-triphosphate + Carbamate <-> Adenosine 5-diphosphate + H+, proton + Carbamoyl phosphate in the chloroplast. ATP:carbamate phosphotransferase (EC 6.3.5.5), encoded by lcl_JAHRHJ020000005.1_prot_KAH9314401.1_950.
- L-Ornithine + Carbamoyl phosphate <-> Orthophosphate + L-Citrulline in the chloroplast. Carbamoyl-phosphate:L-ornithine carbamoyltransferase (EC 2.1.3.3), no gene assigned.
Subsystem: MetaCyc:L-citrulline degradation

- Adenosine 5-triphosphate + Homoserine -> Adenosine 5-diphosphate + H+, proton + O-Phosphohomoserine in the chloroplast. H-Ser kinase (EC 2.7.1.39), no gene assigned.
- H2O, water + O-Phosphohomoserine -> Orthophosphate + L-Threonine in the chloroplast. O-phospho-L-homoserine phosphate-lyase (adding water;L-threonine-forming) (EC 4.2.3.1), no gene assigned.
Subsystem: MetaCyc:L-threonine biosynthesis

- [FA0705] CoA 3:1;O2 [Malonyl-Coenzyme A] + holo-[acyl-carrier-protein] <-> CoA + Malonyl-acyl-carrier-protein in the chloroplast. malonyl-CoA:[acyl-carrier-protein] S-malonyltransferase (EC 2.3.1.39, 2.3.1.85, 2.3.1.86, 2.3.1.-), encoded by KI387_037087.
Subsystem: Fatty acid metabolism

- Chorismate <-> Prephenate in the chloroplast. Chorismate pyruvatemutase (EC 5.4.99.5), no gene assigned.
Subsystem: MetaCyc:L-phenylalanine biosynthesis II

- Chorismate <-> Prephenate in the chloroplast. Chorismate pyruvatemutase (EC 5.4.99.5), no gene assigned.
Subsystem: MetaCyc:L-tyrosine biosynthesis II

- H2O, water + Phosphoenolpyruvate + Erythrose 4-phosphate <-> Orthophosphate + 3-Deoxy-D-arabino-heptulosonate-7-phosphate in the chloroplast. Phosphoenolpyruvate:D-erythrose-4-phosphate C-(1-carboxyvinyl)transferase (phosphate hydrolysing, 2-carboxy-2-oxoethyl-forming) (EC 2.5.1.54), encoded by KI387_002350 or KI387_018050 or KI387_022988 or lcl_JAHRHJ020000001.1_prot_KAH9330242.1_2409 or lcl_JAHRHJ020000005.1_prot_KAH9314361.1_908.
- 3-Deoxy-D-arabino-heptulosonate-7-phosphate -> Orthophosphate + 3-Dehydroquinate in the chloroplast. 2-Dehydro-3-deoxy-D-arabino-heptonate 7-phosphate phosphate-lyase (cyclyzing) (EC 4.2.3.4), no gene assigned.
Subsystem: MetaCyc:3-dehydroquinate biosynthesis I

- alpha-D-Glucose 6-phosphate <-> D-Fructose 6-phosphate in the chloroplast. alpha-D-Glucose 6-phosphate ketol-isomerase (EC 5.3.1.9), encoded by KI387_016264 or lcl_JAHRHJ020000003.1_prot_KAH9321625.1_1222.
- 2 H+, proton + D-Mannose 6-phosphate -> D-Fructose 6-phosphate in the chloroplast. D-mannose-6-phosphate aldose-ketose-isomerase (EC 5.3.1.8), encoded by Potri.004G099100 or Potri.017G115500. Evidence and GPR from Uniprot or BRENDA
Subsystem: MetaCyc:GDP-mannose biosynthesis

- alpha-D-Glucose 6-phosphate <-> D-Fructose 6-phosphate in the chloroplast. alpha-D-Glucose 6-phosphate ketol-isomerase (EC 5.3.1.9), encoded by KI387_016264 or lcl_JAHRHJ020000003.1_prot_KAH9321625.1_1222.
- beta-D-glucose 6-phosphate <-> Glucose 1-phosphate in the chloroplast. Phosphoglucomutase (EC 5.4.2.2), encoded by lcl_JAHRHJ020000005.1_prot_KAH9314075.1_621.
Subsystem: MetaCyc:sucrose degradation II (sucrose synthase)

- alpha-D-Glucose 6-phosphate <-> D-Fructose 6-phosphate in the chloroplast. alpha-D-Glucose 6-phosphate ketol-isomerase (EC 5.3.1.9), encoded by KI387_016264 or lcl_JAHRHJ020000003.1_prot_KAH9321625.1_1222.
Subsystem: MetaCyc:sucrose degradation III (sucrose invertase)

- 3-Dehydroquinate <-> H2O, water + 3-Dehydroshikimate in the chloroplast. 3-dehydroquinate hydro-lyase (EC 4.2.1.10), no gene assigned.
Subsystem: MetaCyc:gallate biosynthesis

- L-glutamic <-> H2O, water + H+, proton + (S)-1-pyrroline-5-carboxylate in the chloroplast. (spontaneous), no gene assigned.
- alpha-Ketoglutarate, 2-Oxoglutarate + L-Ornithine + H+, proton <-> Glutamate + L-glutamic in the chloroplast. L-ornithine:2-oxo-acid aminotransferase (EC 2.6.1.13), no gene assigned. Evidence and GPR from Uniprot or BRENDA
Subsystem: MetaCyc:L-arginine degradation VI (arginase 2 pathway)

- L-glutamic <-> H2O, water + H+, proton + (S)-1-pyrroline-5-carboxylate in the chloroplast. (spontaneous), no gene assigned.
- alpha-Ketoglutarate, 2-Oxoglutarate + L-Ornithine + H+, proton <-> Glutamate + L-glutamic in the chloroplast. L-ornithine:2-oxo-acid aminotransferase (EC 2.6.1.13), no gene assigned. Evidence and GPR from Uniprot or BRENDA
Subsystem: MetaCyc:L-proline biosynthesis III (from L-ornithine)

- L-glutamic <-> H2O, water + H+, proton + (S)-1-pyrroline-5-carboxylate in the chloroplast. (spontaneous), no gene assigned.
Subsystem: MetaCyc:L-proline degradation I

- 3 NADPH + 5 H+, proton + Selenite -> 3 H2O, water + 3 NADP+ + Hydrogen selenide in the chloroplast. hydrogen selenide:NADP+ oxidoreductase (EC 1.8.1.9), encoded by KI387_015886 or KI387_024701 or lcl_JAHRHJ020000005.1_prot_KAH9316074.1_2663.
- 2 NADPH + 2 H+, proton + Methylselenic acid <-> 2 H2O, water + 2 NADP+ + Methaneselenol in the chloroplast. methaneselenol:NADP+ oxidoreductase (EC 1.8.1.9), encoded by KI387_015886 or KI387_024701 or lcl_JAHRHJ020000005.1_prot_KAH9316074.1_2663.
Subsystem: Selenocompound metabolism

- Lycopene -> gamma-carotene in the chloroplast. carotenoid beta-end group lyase (decyclizing) (EC 5.5.1.19), no gene assigned.
- gamma-carotene -> beta-Carotene in the chloroplast. carotenoid beta-end group lyase (decyclizing) (EC 5.5.1.19), no gene assigned.
Subsystem: MetaCyc:beta-carotene biosynthesis

- Homocysteine + 5-Methyltetrahydropteroyltri-L-glutamate -> L-Methionine + Tetrahydropteroyltri-L-glutamate in the chloroplast. 5-Methyltetrahydropteroyltri-L-glutamate:L-homocysteine S-methyltransferase (EC 2.1.1.14), no gene assigned.
- Adenosine 5-triphosphate + Homoserine -> Adenosine 5-diphosphate + H+, proton + O-Phosphohomoserine in the chloroplast. H-Ser kinase (EC 2.7.1.39), no gene assigned.
Subsystem: MetaCyc:L-methionine biosynthesis II

- H2O, water + Adenosylhomocysteine -> Homocysteine + Adenosine in the chloroplast. S-adenosyl-L-homocysteine hydrolase (EC 3.13.2.1), encoded by Potri.001G320500 or Potri.017G059400. Evidence and GPR from Uniprot or BRENDA
- Homocysteine + 5-Methyltetrahydropteroyltri-L-glutamate -> L-Methionine + Tetrahydropteroyltri-L-glutamate in the chloroplast. 5-Methyltetrahydropteroyltri-L-glutamate:L-homocysteine S-methyltransferase (EC 2.1.1.14), no gene assigned.
Subsystem: MetaCyc:S-adenosyl-L-methionine salvage II

- (R)-2,3-Dihydroxy-3-methylpentanoate -> H2O, water + (S)-3-Methyl-2-oxopentanoic acid in the chloroplast. (R)-2,3-Dihydroxy-3-methylpentanoate hydro-lyase (EC 4.2.1.9), no gene assigned.
Subsystem: MetaCyc:L-isoleucine biosynthesis I (from threonine)

- O2, oxygen + 2 H+, proton + 2 Reduced ferredoxin + Zeaxanthin -> H2O, water + 2 Oxidized ferredoxin + Antheraxanthin in the chloroplast. zeaxanthin,NADH:oxygen oxidoreductase (EC 1.14.15.21), no gene assigned.
- O2, oxygen + 2 H+, proton + 2 Reduced ferredoxin + Antheraxanthin -> H2O, water + 2 Oxidized ferredoxin + Violaxanthin in the chloroplast. zeaxanthin,NADH:oxygen oxidoreductase (EC 1.14.15.21), no gene assigned.
Subsystem: MetaCyc:violaxanthin, antheraxanthin and zeaxanthin interconversion

- Violaxanthin <-> neoxanthin in the chloroplast. violaxanthin-neoxanthin isomerase (epoxide-opening) (EC 5.3.99.9), no gene assigned.
- neoxanthin <-> 9'-cis-Neoxanthin in the chloroplast. rxn04758 (EC 1.14.15.24), encoded by lcl_JAHRHJ020000002.1_prot_KAH9327625.1_3692.
Subsystem: MetaCyc:neoxanthin biosynthesis

- O2, oxygen + 9'-cis-Neoxanthin <-> Xanthoxin + C25-Allenic-apo-aldehyde in the chloroplast. 9'-cis-Neoxanthin:9-cis-epoxycarotenoid dioxygenase (EC 1.13.11.51), no gene assigned.
Subsystem: MetaCyc:abscisic acid biosynthesis

- O2, oxygen + 2 H+, proton + 2 Reduced ferredoxin + beta-Carotene -> H2O, water + 2 Oxidized ferredoxin + beta-Cryptoxanthin in the chloroplast. beta-carotene,reduced ferredoxin [iron-sulfur] cluster:oxygen 3-oxidoreductase (EC 1.14.15.24), encoded by lcl_JAHRHJ020000002.1_prot_KAH9327625.1_3692.
- O2, oxygen + 2 H+, proton + 2 Reduced ferredoxin + beta-Cryptoxanthin -> H2O, water + 2 Oxidized ferredoxin + Zeaxanthin in the chloroplast. beta-cryptoxanthin,reduced ferredoxin [iron-sulfur] cluster:oxygen 3-oxidoreductase (EC 1.14.15.24), encoded by lcl_JAHRHJ020000002.1_prot_KAH9327625.1_3692.
Subsystem: MetaCyc:zeaxanthin biosynthesis

- NAD+ + Enzyme N6-(dihydrolipoyl)lysine <-> NADH + H+, proton + Enzyme N6-(lipoyl)lysine in the chloroplast. enzyme N6-(dihydrolipoyl)lysine:NAD+ oxidoreductase (EC 1.8.1.4), encoded by At1g11860 and At1g48030 and At2g35370 and lcl_JAHRHJ020000001.1_prot_KAH9329933.1_2096.
Subsystem: Lysine degradation

- H+, proton + Bicarbonate <-> H2O, water + CO2, carbon dioxide in the chloroplast. carbonate hydro-lyase (carbon-dioxide-forming) (EC 4.2.1.1), no gene assigned.
Subsystem: MetaCyc:CO2 fixation into oxaloacetate (anaplerotic)

- H+, proton + Bicarbonate <-> H2O, water + CO2, carbon dioxide in the chloroplast. carbonate hydro-lyase (carbon-dioxide-forming) (EC 4.2.1.1), no gene assigned.
- H+, proton + Bicarbonate + Cyanate -> CO2, carbon dioxide + Carbamate in the chloroplast. carbamate hydro-lyase; (EC 4.2.1.104), encoded by Potri.010G068200. Evidence and GPR from Uniprot or BRENDA
Subsystem: MetaCyc:cyanate degradation

- 2 Glutathione + Adenosine 5-phosphosulfate -> Adenosine 5-monophosphate + 2 H+, proton + Sulfite + Glutathione disulfide in the chloroplast. APS reductase (EC 1.8.4.9), encoded by KI387_030106.
- Adenosine 5-triphosphate + Sulfate + H+, proton -> Diphosphate, Pyrophosphate + Adenosine 5-phosphosulfate in the chloroplast. ATP sulfurylase (EC 2.7.7.4), no gene assigned.
Subsystem: MetaCyc:assimilatory sulfate reduction II

- 2 Glutathione + Adenosine 5-phosphosulfate -> Adenosine 5-monophosphate + 2 H+, proton + Sulfite + Glutathione disulfide in the chloroplast. APS reductase (EC 1.8.4.9), encoded by KI387_030106.
- Adenosine 5-triphosphate + Sulfate + H+, proton -> Diphosphate, Pyrophosphate + Adenosine 5-phosphosulfate in the chloroplast. ATP sulfurylase (EC 2.7.7.4), no gene assigned.
Subsystem: sulfur assimilation

- Adenosine 5-triphosphate + Sulfate + H+, proton -> Diphosphate, Pyrophosphate + Adenosine 5-phosphosulfate in the chloroplast. ATP sulfurylase (EC 2.7.7.4), no gene assigned.
Subsystem: MetaCyc:assimilatory sulfate reduction IV

- Adenosine 5-triphosphate + Sulfate + H+, proton -> Diphosphate, Pyrophosphate + Adenosine 5-phosphosulfate in the chloroplast. ATP sulfurylase (EC 2.7.7.4), no gene assigned.
Subsystem: MetaCyc:sulfate activation for sulfonation

- H2O, water + 2 Adenosine 5-triphosphate + Glutamine + Bicarbonate -> 2 Adenosine 5-diphosphate + Orthophosphate + Glutamate + 2 H+, proton + Carbamoyl phosphate in the chloroplast. CBP synthase (EC 6.3.5.5), encoded by lcl_JAHRHJ020000005.1_prot_KAH9314401.1_950 and At3g27740.
Subsystem: UMP synthesis

- Adenosine 5-triphosphate + Ammonia + Glutamate -> Adenosine 5-diphosphate + Orthophosphate + Glutamine + H+, proton in the chloroplast. Gln synthetase (EC 6.3.1.2), encoded by lcl_JAHRHJ020000003.1_prot_KAH9320829.1_417 or lcl_JAHRHJ020000007.1_prot_KAH9309375.1_2243.
Subsystem: MetaCyc:L-glutamine biosynthesis I

- Adenosine 5-triphosphate + Ammonia + Glutamate -> Adenosine 5-diphosphate + Orthophosphate + Glutamine + H+, proton in the chloroplast. Gln synthetase (EC 6.3.1.2), encoded by lcl_JAHRHJ020000003.1_prot_KAH9320829.1_417 or lcl_JAHRHJ020000007.1_prot_KAH9309375.1_2243.
Subsystem: MetaCyc:ammonia assimilation cycle I

- Adenosine 5-triphosphate + Ammonia + Glutamate -> Adenosine 5-diphosphate + Orthophosphate + Glutamine + H+, proton in the chloroplast. Gln synthetase (EC 6.3.1.2), encoded by lcl_JAHRHJ020000003.1_prot_KAH9320829.1_417 or lcl_JAHRHJ020000007.1_prot_KAH9309375.1_2243.
Subsystem: glutamine synthesis

- Adenosine 5-triphosphate + Formate + 5,6,7,8-Tetrahydrofolate -> Adenosine 5-diphosphate + Orthophosphate + 10-Formyltetrahydrofolate in the chloroplast. For-THF ligase (EC 6.3.4.3), encoded by lcl_JAHRHJ020000008.1_prot_KAH9305234.1_1706.
Subsystem: THF recycling

- beta-D-glucose 6-phosphate <-> Glucose 1-phosphate in the chloroplast. Phosphoglucomutase (EC 5.4.2.2), encoded by lcl_JAHRHJ020000005.1_prot_KAH9314075.1_621.
Subsystem: MetaCyc:GDP-alpha-D-glucose biosynthesis

- beta-D-glucose 6-phosphate <-> Glucose 1-phosphate in the chloroplast. Phosphoglucomutase (EC 5.4.2.2), encoded by lcl_JAHRHJ020000005.1_prot_KAH9314075.1_621.
Subsystem: MetaCyc:UDP-alpha-D-glucose biosynthesis

- beta-D-glucose 6-phosphate <-> Glucose 1-phosphate in the chloroplast. Phosphoglucomutase (EC 5.4.2.2), encoded by lcl_JAHRHJ020000005.1_prot_KAH9314075.1_621.
- H2O, water + D-Glucono-1,5-lactone -> D-Gluconic acid in the chloroplast. D-glucono-1,5-lactone lactonohydrolase (EC 3.1.1.17), no gene assigned. Evidence and GPR from Uniprot or BRENDA
Subsystem: MetaCyc:glucose and glucose-1-phosphate degradation

- H2O, water + Diphosphate, Pyrophosphate -> 2 Orthophosphate + H+, proton in the chloroplast. inorganic PPiase (EC 3.6.1.1), encoded by lcl_JAHRHJ020000003.1_prot_KAH9321790.1_1389.
Subsystem: pyrophosphate recycling

- Dihydroxyacetone phosphate + iminoaspartate -> 2 H2O, water + Orthophosphate + H+, proton + quinolinate in the chloroplast. Quinolinate synthase (EC 2.5.1.72), no gene assigned.
- 2 H+, proton + 5-Phosphoribosyl 1-pyrophosphate + quinolinate -> CO2, carbon dioxide + Diphosphate, Pyrophosphate + Nicotinic acid ribonucleotide in the chloroplast. quinolinic acid phosphoribosyltransferase (EC 2.4.2.19), no gene assigned.
Subsystem: NAD synthesis

- Adenosine 5-triphosphate + D-Ribose 5-phosphate -> Adenosine 5-monophosphate + H+, proton + 5-Phosphoribosyl 1-pyrophosphate in the chloroplast. R5P diphosphokinase (EC 2.7.6.1), encoded by lcl_JAHRHJ020000005.1_prot_KAH9315937.1_2521 or lcl_JAHRHJ020000010.1_prot_KAH9297063.1_329.
Subsystem: PRPP synthesis

- (R)-N6-lipoyl-L-lysyl-[protein] + 2-(alpha-Hydroxyethyl)thiamine diphosphate -> ThPP, Thiamine pyrophosphate + (R)-N6-(S8-acetyldihydrolipoyl)-L-lysine residue in the chloroplast. Pyr dehydrogenase (EC 1.2.4.1), encoded by lcl_JAHRHJ020000001.1_prot_KAH9332012.1_4219.
- CoA + (R)-N6-(S8-acetyldihydrolipoyl)-L-lysine residue <-> [FA0705] CoA 2:0 [Acetyl coenzyme A] + (R)-N6-dihydrolipoyl-L-lysyl-(protein) in the chloroplast. DHL acetyltransferase (EC 2.3.1.12), no gene assigned.
Subsystem: pyruvate decarboxylation

- UDP-Glucose <-> UDP-alpha-D-galactose in the chloroplast. UDPG epimerase (EC 5.1.3.2), no gene assigned.
Subsystem: MetaCyc:UDP-alpha-D-galactose biosynthesis

- UDP-Glucose <-> UDP-alpha-D-galactose in the chloroplast. UDPG epimerase (EC 5.1.3.2), no gene assigned.
Subsystem: UDP-galactose synthesis

- Pyruvate + Aspartate 4-semialdehyde -> H2O, water + H+, proton + (2S,4S)-4-Hydroxy-2,3,4,5-tetrahydrodipicolinate in the chloroplast. Tetrahydrodipicolinate synthase (EC 4.3.3.7), no gene assigned.
- H+, proton + meso-Diaminopimelate -> CO2, carbon dioxide + Lysine in the chloroplast. DAP decarboxylase (EC 4.1.1.20), no gene assigned.
Subsystem: lysine synthesis

- sn-Glycerol 3-phosphate [chloroplast] + [FA0706] 16:0-acp [Hexadecanoyl-[acyl-carrier-protein]] [chloroplast] -> holo-[acyl-carrier-protein] [chloroplast] + [GP1005] LPA(16:0/0:0) [chloroplastMembrane]. glycerol 3-phosphate acyltransferase (EC 2.3.1.15), no gene assigned. PMID 16774646.
- sn-Glycerol 3-phosphate [chloroplast] + [FA0706] 18:1(9Z)-acp [Oleoyl-(acyl-carrier-protein)] [chloroplast] -> holo-[acyl-carrier-protein] [chloroplast] + [GP1005] LPA(18:1(9Z)/0:0), prokaryotic [chloroplastMembrane]. glycerol 3-phosphate acyltransferase (EC 2.3.1.15), no gene assigned. PMID 16774646.
Subsystem: lysophosphatidic acid synthesis, chloroplast

- [FA0706] 16:0-acp [Hexadecanoyl-[acyl-carrier-protein]] [chloroplast] + [GP1005] LPA(16:0/0:0) [chloroplastMembrane] -> holo-[acyl-carrier-protein] [chloroplast] + [GP1001] PA(16:0/16:0) [chloroplastMembrane]. 1-acyl-sn-glycerol-3-phosphate acyltransferase (EC 2.3.1.n4), no gene assigned. PMID 15169931.
- [FA0706] 16:0-acp [Hexadecanoyl-[acyl-carrier-protein]] [chloroplast] + [GP1005] LPA(18:1(9Z)/0:0), prokaryotic [chloroplastMembrane] -> holo-[acyl-carrier-protein] [chloroplast] + [GP1001] PA(18:1(9Z)/16:0), prokaryotic [chloroplastMembrane]. 1-acyl-sn-glycerol-3-phosphate acyltransferase (EC 2.3.1.n4), no gene assigned. PMID 15169931.
Subsystem: phosphatidic acid synthesis, chloroplast

- UDP-alpha-D-galactose [chloroplast] + [GL0201] DG(18:2(9Z,12Z)/18:2(9Z,12Z)) [chloroplastMembrane] -> Uridine diphosphate [chloroplast] + H+, proton [chloroplast] + [GL0501] MGDG(18:2(9Z,12Z)/18:2(9Z,12Z)) [chloroplastMembrane]. monogalactosyldiacylglycerol synthase (EC 2.4.1.46), no gene assigned. PMID 11553816.
- O2, oxygen [chloroplast] + 2 H+, proton [chloroplast] + 2 Reduced ferredoxin [chloroplast] + [GL0501] MGDG(18:2(9Z,12Z)/18:2(9Z,12Z)) [chloroplastMembrane] -> 2 H2O, water [chloroplast] + 2 Oxidized ferredoxin [chloroplast] + [GL0501] MGDG(18:2(9Z,12Z)_18:3(9Z,12Z,15Z)) [chloroplastMembrane]. sn-2 acyl-lipid omega-3 desaturase, chloroplastic (EC 1.14.19.35), no gene assigned. PMID 15545277.
Subsystem: galactolipid synthesis, eukaryotic pathway

- Cytidine triphosphate [chloroplast] + H+, proton [chloroplast] + [GP1001] PA(18:1(9Z)/16:0), prokaryotic [chloroplastMembrane] -> Diphosphate, Pyrophosphate [chloroplast] + [GP1301] CDP-DG(18:1(9Z)/16:0), prokaryotic [chloroplastMembrane]. CDP-diacylglycerol synthase (EC 2.7.7.41), no gene assigned.
Subsystem: CDP-diacylglycerol synthesis, chloroplast

- H2O, water [chloroplast] + [GP0501] PGP(18:1(9Z)/16:0), prokaryotic [chloroplastMembrane] -> Orthophosphate [chloroplast] + [GP0401] PG(18:1(9Z)/16:0), prokaryotic [chloroplastMembrane]. phosphatidylglycerol-phosphate phosphatase (EC 3.1.3.27), no gene assigned.
Subsystem: phosphatidylglycerol synthesis, chloroplast

- sn-Glycerol 3-phosphate [chloroplast] + [GP1301] CDP-DG(18:1(9Z)/16:0), prokaryotic [chloroplastMembrane] -> Cytidine 5-monophosphate [chloroplast] + H+, proton [chloroplast] + [GP0501] PGP(18:1(9Z)/16:0), prokaryotic [chloroplastMembrane]. phosphatidylglycerol-phosphate synthase (EC 2.7.8.5), no gene assigned.
Subsystem: phosphatidylglycerophosphate synthesis, chloroplast

- UDP-Glucose + H+, proton + Sulfite -> H2O, water + UDP-6-sulfoquinovose in the chloroplast. UDP-sulfoquinovose synthase (EC 3.13.1.1), no gene assigned.
Subsystem: MetaCyc:sulfoquinovosyl diacylglycerol biosynthesis

- Adenosine 5-triphosphate + Glycerol <-> Adenosine 5-diphosphate + H+, proton + sn-Glycerol 3-phosphate in the chloroplast. ATP:glycerol 3-phosphotransferase (EC 2.7.1.30), encoded by Potri.009G122300 or Potri.003G030900. Evidence and GPR from Uniprot or BRENDA
- UDP-Glucose + H+, proton + Sulfite -> H2O, water + UDP-6-sulfoquinovose in the chloroplast. UDP-sulfoquinovose synthase (EC 3.13.1.1), no gene assigned.
Subsystem: glycerolipid metabolism

- UDP-6-sulfoquinovose [chloroplast] + [GL0201] DG(16:0/18:2(9Z,12Z)), eukaryotic [chloroplastMembrane] -> Uridine diphosphate [chloroplast] + H+, proton [chloroplast] + [GL0501] SQDG(16:0/18:2(9Z,12Z)), eukaryotic [chloroplastMembrane]. sulfoquinovosyl transferase (EC 2.4.1.-), no gene assigned.
Subsystem: sulfolipid synthesis, eukaryotic pathway

- H2O, water [chloroplast] + [GL0501] MGDG(18:2(9Z,12Z)_18:3(9Z,12Z,15Z)) [chloroplastMembrane] -> H+, proton [chloroplast] + [FA0101] FA 18:3(9Z,12Z,15Z) [chloroplastMembrane] + [GL0401] MGMG(0:0/18:2(9Z,12Z)) [chloroplast]. heat Inducible Lipase (EC 3.1.1.-), no gene assigned.
- [FA0706] 16:0-acp [Hexadecanoyl-[acyl-carrier-protein]] [chloroplast] + [GL0401] MGMG(0:0/18:2(9Z,12Z)) [chloroplast] -> holo-[acyl-carrier-protein] [chloroplast] + [GL0501] MGDG(16:0/18:2(9Z,12Z)), eukaryotic [chloroplastMembrane]. galactosylacylglycerol O-acyltransferase (EC 2.3.1.141), no gene assigned.
Subsystem: lipid remodeling, heat shock stress

- [PR0101] Isopentenyl_diphosphate + Dimethylallyl_diphosphate -> Diphosphate, Pyrophosphate + Geranyl_diphosphate in the chloroplast. dimethylallyltranstransferase_d0 (EC 2.5.1.1), no gene assigned.
Subsystem: MetaCyc:geranyl diphosphate biosynthesis

- [PR0101] Isopentenyl_diphosphate + Dimethylallyl_diphosphate -> Diphosphate, Pyrophosphate + Geranyl_diphosphate in the chloroplast. dimethylallyltranstransferase_d0 (EC 2.5.1.1), no gene assigned.
- [PR0101] Isopentenyl_diphosphate + Geranyl_diphosphate -> Diphosphate, Pyrophosphate + [PR010301] trans_trans-Farnesyl_diphosphate in the chloroplast. (2E,6E)-farnesyl diphosphate synthase (EC 2.5.1.10), no gene assigned.
Subsystem: MetaCyc:trans, trans-farnesyl diphosphate biosynthesis

- [PR0101] Isopentenyl_diphosphate + Geranyl_diphosphate -> Diphosphate, Pyrophosphate + [PR010301] trans_trans-Farnesyl_diphosphate in the chloroplast. (2E,6E)-farnesyl diphosphate synthase (EC 2.5.1.10), no gene assigned.
Subsystem: MetaCyc:polyisoprenoid biosynthesis

- [PR0101] Isopentenyl_diphosphate + [PR010301] trans_trans-Farnesyl_diphosphate <-> Diphosphate, Pyrophosphate + Geranylgeranyl_diphosphate in the chloroplast. geranylgeranyl pyrophosphate synthetase d0 (EC 2.5.1.29), no gene assigned.
Subsystem: MetaCyc:geranylgeranyl diphosphate biosynthesis

- [PR0101] Isopentenyl_diphosphate + [PR010301] trans_trans-Farnesyl_diphosphate <-> Diphosphate, Pyrophosphate + Geranylgeranyl_diphosphate in the chloroplast. geranylgeranyl pyrophosphate synthetase d0 (EC 2.5.1.29), no gene assigned.
Subsystem: MetaCyc:plaunotol biosynthesis

- O2, oxygen + 2 Plastoquinol-9 -> 2 H2O, water + 2 Plastoquinone-9 in the chloroplast. Alternative NAD(P)H-ubiquinone oxidoreductase C1 (EC 1.10.3.11), no gene assigned.
Subsystem: Redox cofactors

- Lycopene -> delta-Carotene in the chloroplast. carotenoid psi-end group lyase (decyclizing); 5.5.1.18, encoded by KI387_029900.
- delta-Carotene -> alpha-Carotene in the chloroplast. carotenoid beta-end group lyase (decyclizing); 5.5.1.19, no gene assigned.
Subsystem: MetaCyc:alpha-carotene biosynthesis

- delta-Carotene -> alpha-Carotene in the chloroplast. carotenoid beta-end group lyase (decyclizing); 5.5.1.19, no gene assigned.
Subsystem: MetaCyc:lutein biosynthesis

- H2O, water + Adenosine 5-triphosphate + Aspartate + Glutamine -> Diphosphate, Pyrophosphate + Adenosine 5-monophosphate + Glutamate + H+, proton + L-Asparagine in the chloroplast. L-aspartate:L-glutamine amido-ligase (AMP-forming) (EC 6.3.5.4), no gene assigned.
Subsystem: MetaCyc:L-asparagine biosynthesis I

- NAD+ + NADPH <-> NADH + NADP+ in the chloroplast. NADPH:NAD+ oxidoreductase, no gene assigned.
- Adenosine 5-triphosphate + NADH -> NADPH + Adenosine 5-diphosphate + H+, proton in the chloroplast. ATP:NADH 2'-phosphotransferase (EC 2.7.1.86), encoded by Potri.001G256100 or Potri.009G051500 or Potri.T085300 or Potri.011G104400 or Potri.T085900. Evidence and GPR from Uniprot or BRENDA
Subsystem: MetaCyc:NAD(P)/NADPH interconversion

- Glutamine + H+, proton + Chorismate -> Glutamate + 4-Amino-4-deoxychorismate in the chloroplast. chorismate:L-glutamine aminotransferase; 2.6.1.85, no gene assigned.
- 4-Amino-4-deoxychorismate -> Pyruvate + H+, proton + 4-Aminobenzoate; p-ABA in the chloroplast. 4-amino-4-deoxychorismate pyruvate-lyase; 4.1.3.38, no gene assigned.
Subsystem: MetaCyc:4-aminobenzoate biosynthesis I

- Adenosine 5-monophosphate + 2 H+, proton + Dimethylallyl_diphosphate -> Diphosphate, Pyrophosphate + N6-Prenyladenosine 5'-phosphate in the chloroplast. 2-isopentenyl-diphosphate:AMP delta2-isopentenyltransferase (EC 2.5.1.27), no gene assigned.
Subsystem: MetaCyc:trans-zeatin biosynthesis

- Adenosine 5-triphosphate + Uridine 5-phosphate <-> Adenosine 5-diphosphate + Uridine diphosphate in the chloroplast. ATP:UMP phosphotransferase (EC 2.7.4.14, 2.7.4.22), encoded by lcl_JAHRHJ020000006.1_prot_KAH9311823.1_1526.
Subsystem: MetaCyc:UTP and CTP de novo biosynthesis

- Adenosine 5-triphosphate + Uridine 5-phosphate <-> Adenosine 5-diphosphate + Uridine diphosphate in the chloroplast. ATP:UMP phosphotransferase (EC 2.7.4.14, 2.7.4.22), encoded by lcl_JAHRHJ020000006.1_prot_KAH9311823.1_1526.
- Adenosine 5-triphosphate + Cytidine 5-monophosphate <-> Adenosine 5-diphosphate + CDP in the chloroplast. ATP:CMP phosphotransferase (EC 2.7.4.14, 2.7.4.25), no gene assigned. Imported from aragem model, gpr from Uniprot
Subsystem: MetaCyc:pyrimidine ribonucleotides interconversion

- alpha-Ketoglutarate, 2-Oxoglutarate + H+, proton + L-Tyrosine <-> Glutamate + 3-(4-Hydroxyphenyl)pyruvate in the chloroplast. L-tyrosine:2-oxoglutarate aminotransferase (EC 2.6.1.1, 2.6.1.9), encoded by KI387_009004 or lcl_JAHRHJ020000010.1_prot_KAH9296946.1_205.
Subsystem: MetaCyc:3-(4-hydroxyphenyl)pyruvate biosynthesis

- H2O, water + Cys-Gly -> Glycine + Cysteine in the chloroplast. L-cysteinylglycine dipeptidase (EC 3.4.11.1, 3.4.11.2, 3.4.11.23, 3.4.13.-), encoded by KI387_023779. Imported from aragem model, gpr from Uniprot
- 2 H2O, water + Adenosine 5-triphosphate + 5-Oxoproline -> Adenosine 5-diphosphate + Orthophosphate + Glutamate + 2 H+, proton in the chloroplast. 5-oxo-L-proline amidohydrolase (ATP-hydrolysing) (EC 3.5.2.9), encoded by Potri.017G124400 or Potri.004G091000. Evidence and GPR from Uniprot or BRENDA
Subsystem: MetaCyc:gamma-glutamyl cycle

- H2O, water + Cys-Gly -> Glycine + Cysteine in the chloroplast. L-cysteinylglycine dipeptidase (EC 3.4.11.1, 3.4.11.2, 3.4.11.23, 3.4.13.-), encoded by KI387_023779. Imported from aragem model, gpr from Uniprot
Subsystem: MetaCyc:glutathione degradation

- Guanosine triphosphate + Uridine -> Guanosine diphosphate + H+, proton + Uridine 5-phosphate in the chloroplast. GTP:uridine 5'-phosphotransferase (EC 2.7.1.48), encoded by lcl_JAHRHJ020000008.1_prot_KAH9305108.1_1578. Imported from aragem model, gpr from Uniprot
Subsystem: MetaCyc:pyrimidine salvage pathway

- H2O, water + Inositol 1-phosphate -> Orthophosphate + 2 H+, proton + myo-Inositol in the chloroplast. 1D-myo-inositol 1-phosphate phosphohydrolase (EC 3.1.3.25), encoded by KI387_020821. Imported from aragem model, gpr from Uniprot
Subsystem: MetaCyc:phytate degradation I

- H2O, water + myo-Inositol 4-phosphate -> Orthophosphate + 2 H+, proton + myo-Inositol in the chloroplast. 1D-myo-inositol 4-phosphate phosphohydrolase (EC 3.1.3.25), encoded by KI387_020821. Imported from aragem model, gpr from Uniprot
Subsystem: MetaCyc:D-myo-inositol (1,4,5)-trisphosphate degradation

- H2O, water + 1D-myo-Inositol 3-phosphate -> Orthophosphate + 2 H+, proton + myo-Inositol in the chloroplast. 1D-myo-inositol 3-phosphate phosphohydrolase (EC 3.1.3.25), encoded by KI387_020821. Imported from aragem model, gpr from Uniprot
Subsystem: MetaCyc:myo-inositol biosynthesis

- Adenosine 5-triphosphate + dAMP <-> Adenosine 5-diphosphate + dADP in the chloroplast. ATP:dAMP phosphotransferase (EC 2.7.4.3), encoded by KI387_002584.
Subsystem: MetaCyc:purine deoxyribonucleosides salvage

- H2O, water + (R)-S-Lactoylglutathione <-> Glutathione + 2 H+, proton + (R)-Lactate in the chloroplast. (R)-S-Lactoylglutathione hydrolase (EC 3.1.2.6), encoded by KI387_013598.
- (R)-S-Lactoylglutathione <-> Glutathione + H+, proton + Methylglyoxal in the chloroplast. (R)-S-Lactoylglutathione methylglyoxal-lyase (isomerizing) (EC 4.4.1.5), encoded by KI387_013026.
Subsystem: MetaCyc:methylglyoxal degradation I

- H2O, water + (R)-S-Lactoylglutathione <-> Glutathione + 2 H+, proton + (R)-Lactate in the chloroplast. (R)-S-Lactoylglutathione hydrolase (EC 3.1.2.6), encoded by KI387_013598.
- (R)-S-Lactoylglutathione <-> Glutathione + H+, proton + Methylglyoxal in the chloroplast. (R)-S-Lactoylglutathione methylglyoxal-lyase (isomerizing) (EC 4.4.1.5), encoded by KI387_013026.
Subsystem: MetaCyc:methylglyoxal degradation VIII

- NAD+ + CoA + 3 H+, proton + 2-Oxoadipate -> NADH + CO2, carbon dioxide + Glutaryl-CoA in the chloroplast. 2-oxoadipate dehydrogenase complex (EC 1.2.1.-), encoded by lcl_JAHRHJ020000002.1_prot_KAH9325656.1_1687 or lcl_JAHRHJ020000010.1_prot_KAH9298044.1_1329. Imported from aragem model, gpr from Uniprot
Subsystem: MetaCyc:lysine degradation II